One subsystem of Escherichia_39 (cgj-tang/MAMBO_MCMC_run), a genome-scale metabolic model of an organism or community that the file does not name: 3 reactions and 7 genes.
The model file names no subsystems; reactions are grouped by the subsystem or pathway that their identifiers have in BiGG, VMH, KEGG or MetaCyc, so a group may be only a fragment of its pathway.

1. D-Fructose-1,6-bisphosphate D-glyceraldehyde-3-phosphate-lyase, EC 4.1.2.13
   D-fructose-1,6-bisphosphate <=> Glycerone-phosphate + Glyceraldehyde3-phosphate  (cytosol_0)
   Genes: (kb|g.2943.peg.4750) or (kb|g.2943.peg.2102)

2. ATP:D-fructose-6-phosphate 1-phosphotransferase, EC 2.7.1.11
   ATP + D-fructose-6-phosphate <=> ADP + D-fructose-1,6-bisphosphate  (cytosol_0)
   Genes: (kb|g.2943.peg.1310) or (kb|g.2943.peg.1486)

3. D-Fructose-1,6-bisphosphate 1-phosphohydrolase, EC 3.1.3.11
   H2O + D-fructose-1,6-bisphosphate => Phosphate + H+ + D-fructose-6-phosphate  (cytosol_0)
   Genes: (kb|g.2943.peg.863) or ((kb|g.2943.peg.4068) or (kb|g.2943.peg.1328))

Genes: kb|g.2943.peg.4750, kb|g.2943.peg.2102, kb|g.2943.peg.1310, kb|g.2943.peg.1486, kb|g.2943.peg.863, kb|g.2943.peg.4068, kb|g.2943.peg.1328

Subsystem: Methane metabolism